Path2Models BMID000000140583: Chloroalkane and chloroalkene degradation
Organism: Burkholderia mallei (strain SAVP1)
10 reactions and 23 genes.
The model assigns no subsystems; reactions are grouped by the KEGG pathway of their KEGG reaction, so a group may be only a fragment of its pathway. Arrows are two-way because the pipeline did not curate directions.

reaction | equation | compartment | EC | gene rule | PMID
MNXR9912_i: Chloroacetic acid halidohydrolase | H(+) + glycolate + Cl(-) ⇌ chloroacetate + H2O | intracellular | 3.8.1.10, 3.8.1.2, 3.8.1.3, 3.8.1.9 | BMASAVP1_0669 or BMASAVP1_1404 or BMASAVP1_A2091 or MetaCyc_GHFL_2091_MONOMER or MetaCyc_GHFL_4935_MONOMER | -
MNXR16009_i: Chloroacetaldehyde:NAD+ oxidoreductase | 2 H(+) + NADH(2-) + chloroacetate ⇌ chloroacetaldehyde + H2O + NAD(+) | intracellular | 1.2.1.-, 1.2.1.3 | BMASAVP1_0311 or BMASAVP1_0566 or BMASAVP1_A1793 or BMASAVP1_A2278 or BMASAVP1_A3320 | -
MNXR16035_i: R05351 | H(+) + NADH(2-) + acetyl-CoA(4-) ⇌ CoA + oxirane + NAD(+) | intracellular | 1.1.1.- | BMASAVP1_0808 or BMASAVP1_A2546 or BMASAVP1_A2547 or BMASAVP1_A2929 | -
MNXR15972_i: trans-3-Chloro-2-propene-1-ol:NAD+ oxidoreductase | H(+) + NADH(2-) + trans-3-Chloroallyl aldehyde ⇌ 3-chloroprop-2-en-1-ol + NAD(+) | intracellular | 1.1.1.1 | BMASAVP1_1300 or BMASAVP1_1333 or BMASAVP1_A0622 | -
MNXR15973_i: cis-3-chloro-2-propene-1-ol:NAD+ oxidoreductase | H(+) + NADH(2-) + cis-3-Chloroallyl aldehyde ⇌ cis-3-chloroprop-2-en-1-ol + NAD(+) | intracellular | 1.1.1.1 | BMASAVP1_1300 or BMASAVP1_1333 or BMASAVP1_A0622 | -
MNXR651_i: Formaldehyde:NAD+ oxidoreductase | H2O + formaldehyde + NAD(+) ⇌ 2 H(+) + NADH(2-) + formate | intracellular | 1.2.1.22, 1.2.1.24, 1.2.1.3, 1.2.1.32, 1.2.1.46, 1.5.1.12 | BMASAVP1_0712 or MetaCyc_GHFL_4244_MONOMER | -
MNXR61048_i: toluene dioxygenase | 5 H(+) + 2 formate + 3 Cl(-) + NAD(+) ⇌ H(+) + NADH(2-) + trichloroethene + 2 H2O + dioxygen | intracellular | 1.14.12.11 | BMASAVP1_0309 or BMASAVP1_0321 or BMASAVP1_1380 or BMASAVP1_1381 | -
MNXR61047_i: toluene dioxygenase | 4 H(+) + 3 Cl(-) + glyoxylate + NAD(+) ⇌ H(+) + NADH(2-) + trichloroethene + H2O + dioxygen | intracellular | 1.14.12.11 | BMASAVP1_0309 or BMASAVP1_0321 or BMASAVP1_1380 or BMASAVP1_1381 | -
MNXR15975_i: R05237 | H2O + trans-3-Chloroallyl aldehyde ⇌ 2 H(+) + 3-chloroacrylate | intracellular | 1.2.1.3 | BMASAVP1_0311 or BMASAVP1_0566 or BMASAVP1_A1793 or BMASAVP1_A2278 or BMASAVP1_A3320 | -
MNXR59811_i: R05238 | H2O + cis-3-Chloroallyl aldehyde ⇌ 2 H(+) + cis-3-Chloroacrylic acid | intracellular | 1.2.1.3 | BMASAVP1_0311 or BMASAVP1_0566 or BMASAVP1_A1793 or BMASAVP1_A2278 or BMASAVP1_A3320 | -

Genes: BMASAVP1_0669, BMASAVP1_1404, BMASAVP1_A2091, MetaCyc_GHFL_2091_MONOMER, MetaCyc_GHFL_4935_MONOMER, BMASAVP1_0808, BMASAVP1_A2546, BMASAVP1_A2547, BMASAVP1_A2929, BMASAVP1_1300, BMASAVP1_1333, BMASAVP1_A0622, BMASAVP1_0311, BMASAVP1_0566, BMASAVP1_A1793, BMASAVP1_A2278, BMASAVP1_A3320, BMASAVP1_0712, MetaCyc_GHFL_4244_MONOMER, BMASAVP1_0309, BMASAVP1_0321, BMASAVP1_1380, BMASAVP1_1381